AGORA2 Escherichia coli KTE44: Transport, periplasmatic (part 3 of 5)
Organism: Escherichia coli KTE44
1157 reactions.

455. Dihydroxyvoriconazole Glucuronide diffusion extracellular to periplasm
   Dihydroxyvoriconazole Glucuronide [extracellular space] <=> Dihydroxyvoriconazole Glucuronide [periplasm]

456. Glucuronate transport in via proton symport Dihydroxyvoriconazole Glucuronide, periplasmatic
   Dihydroxyvoriconazole Glucuronide [periplasm] + H+ [periplasm] => Dihydroxyvoriconazole Glucuronide [cytosol] + H+ [cytosol]

457. beta-glucuronidase reaction product export Dihydroxyvoriconazole, periplasmatic
   Dihydroxyvoriconazole [cytosol] => Dihydroxyvoriconazole [periplasm]

458. Dihydroxyvoriconazole diffusion extracellular to periplasm
   Dihydroxyvoriconazole [extracellular space] <=> Dihydroxyvoriconazole [periplasm]

459. 2-deoxy-D-ribose diffusion extracellular to periplasm
   2-deoxy-D-ribose [extracellular space] <=> 2-deoxy-D-ribose [periplasm]

460. Deoxyribose transport via ABC system, periplasmatic
   ATP [cytosol] + 2-deoxy-D-ribose [periplasm] + H2O [cytosol] => ADP [cytosol] + 2-deoxy-D-ribose [cytosol] + H+ [cytosol] + phosphate [cytosol]

461. Deoxyuridine diffusion extracellular to periplasm
   Deoxyuridine [extracellular space] <=> Deoxyuridine [periplasm]

462. deoxyuridine transport in via proton symport, periplasmatic
   Deoxyuridine [periplasm] + H+ [periplasm] => Deoxyuridine [cytosol] + H+ [cytosol]

463. Dextrorphan O-Glucuronide diffusion extracellular to periplasm
   Dextrorphan O-Glucuronide [extracellular space] <=> Dextrorphan O-Glucuronide [periplasm]

464. Glucuronate transport in via proton symport Dextrorphan O-Glucuronide, periplasmatic
   Dextrorphan O-Glucuronide [periplasm] + H+ [periplasm] => Dextrorphan O-Glucuronide [cytosol] + H+ [cytosol]

465. beta-glucuronidase reaction product export Dextrorphan, periplasmatic
   Dextrorphan [cytosol] => Dextrorphan [periplasm]

466. Dextrorphan diffusion extracellular to periplasm
   Dextrorphan [extracellular space] <=> Dextrorphan [periplasm]

467. Efavirenz Glucuronide diffusion extracellular to periplasm
   Efavirenz Glucuronide [extracellular space] <=> Efavirenz Glucuronide [periplasm]

468. Glucuronate transport in via proton symport Efavirenz Glucuronide, periplasmatic
   Efavirenz Glucuronide [periplasm] + H+ [periplasm] => Efavirenz Glucuronide [cytosol] + H+ [cytosol]

469. beta-glucuronidase reaction product export Efavirenz, periplasmatic
   Efavirenz [cytosol] => Efavirenz [periplasm]

470. Efavirenz diffusion extracellular to periplasm
   Efavirenz [extracellular space] <=> Efavirenz [periplasm]

471. Eltrombopag Glucuronide (M2) diffusion extracellular to periplasm
   Eltrombopag Glucuronide (M2) [extracellular space] <=> Eltrombopag Glucuronide (M2) [periplasm]

472. Glucuronate transport in via proton symport Eltrombopag Glucuronide (M2), periplasmatic
   Eltrombopag Glucuronide (M2) [periplasm] + H+ [periplasm] => Eltrombopag Glucuronide (M2) [cytosol] + H+ [cytosol]

473. Eltrombopag M3 (Glucuronide Conjugate) diffusion extracellular to periplasm
   Eltrombopag M3 (Glucuronide Conjugate) [extracellular space] <=> Eltrombopag M3 (Glucuronide Conjugate) [periplasm]

474. Glucuronate transport in via proton symport Eltrombopag M3 (Glucuronide Conjugate), periplasmatic
   Eltrombopag M3 (Glucuronide Conjugate) [periplasm] + H+ [periplasm] => Eltrombopag M3 (Glucuronide Conjugate) [cytosol] + H+ [cytosol]

475. Eltrombopag M4 (Glucuronide Conjugate) diffusion extracellular to periplasm
   Eltrombopag M4 (Glucuronide Conjugate) [extracellular space] <=> Eltrombopag M4 (Glucuronide Conjugate) [periplasm]

476. Glucuronate transport in via proton symport Eltrombopag M4 (Glucuronide Conjugate), periplasmatic
   Eltrombopag M4 (Glucuronide Conjugate) [periplasm] + H+ [periplasm] => Eltrombopag M4 (Glucuronide Conjugate) [cytosol] + H+ [cytosol]

477. beta-glucuronidase reaction product export Eltrombopag, periplasmatic
   Eltrombopag [cytosol] => Eltrombopag [periplasm]

478. Eltrombopag diffusion extracellular to periplasm
   Eltrombopag [extracellular space] <=> Eltrombopag [periplasm]

479. 17beta-estradiol 3-glucosiduronic acid diffusion extracellular to periplasm
   17beta-estradiol 3-glucosiduronic acid [extracellular space] <=> 17beta-estradiol 3-glucosiduronic acid [periplasm]

480. Glucuronate transport in via proton symport estradiol-17-glucuronide, periplasmatic
   17beta-estradiol 3-glucosiduronic acid [periplasm] + H+ [periplasm] => 17beta-estradiol 3-glucosiduronic acid [cytosol] + H+ [cytosol]

481. beta-glucuronidase reaction product export estradiol, periplasmatic
   Estradiol c [cytosol] => Estradiol c [periplasm]

482. estradiol diffusion extracellular to periplasm
   Estradiol c [extracellular space] <=> Estradiol c [periplasm]

483. 16-Glucuronide-estriol diffusion extracellular to periplasm
   16-Glucuronide-estriol [extracellular space] <=> 16-Glucuronide-estriol [periplasm]

484. Glucuronate transport in via proton symport estriol-16-glucuronide, periplasmatic
   16-Glucuronide-estriol [periplasm] + H+ [periplasm] => 16-Glucuronide-estriol [cytosol] + H+ [cytosol]

485. beta-glucuronidase reaction product export estriol, periplasmatic
   Estriol c [cytosol] => Estriol c [periplasm]

486. estriol diffusion extracellular to periplasm
   Estriol c [extracellular space] <=> Estriol c [periplasm]

487. estrone 3-glucosiduronic acid diffusion extracellular to periplasm
   estrone 3-glucosiduronic acid [extracellular space] <=> estrone 3-glucosiduronic acid [periplasm]

488. Glucuronate transport in via proton symport Estrone-3-glucuronide, periplasmatic
   estrone 3-glucosiduronic acid [periplasm] + H+ [periplasm] => estrone 3-glucosiduronic acid [cytosol] + H+ [cytosol]

489. estrone diffusion extracellular to periplasm
   Estrone cytosol [extracellular space] <=> Estrone cytosol [periplasm]

490. beta-glucuronidase reaction product export estrone, periplasmatic
   Estrone cytosol [cytosol] => Estrone cytosol [periplasm]

491. etha[c] diffusion extracellular to periplasm
   Ethanolamine [extracellular space] <=> Ethanolamine [periplasm]

492. Ethanolamine transport in via proton symport, periplasmatic
   Ethanolamine [periplasm] + H+ [periplasm] => Ethanolamine [cytosol] + H+ [cytosol]

493. ethanesulfonate diffusion extracellular to periplasm
   ethanesulfonate [extracellular space] <=> ethanesulfonate [periplasm]

494. ethanesulfonate transport via ABC system, periplasmatic
   ATP [cytosol] + ethanesulfonate [periplasm] + H2O [cytosol] => ADP [cytosol] + ethanesulfonate [cytosol] + H+ [cytosol] + phosphate [cytosol]

495. ethanol diffusion extracellular to periplasm
   Ethanol [extracellular space] <=> Ethanol [periplasm]

496. ethanol reversible transport via proton symport, periplasmatic
   Ethanol [periplasm] + H+ [periplasm] <=> Ethanol [cytosol] + H+ [cytosol]

497. Ezetimibe Glucuronide diffusion extracellular to periplasm
   Ezetimibe Glucuronide [extracellular space] <=> Ezetimibe Glucuronide [periplasm]

498. Glucuronate transport in via proton symport Ezetimibe Glucuronide, periplasmatic
   Ezetimibe Glucuronide [periplasm] + H+ [periplasm] => Ezetimibe Glucuronide [cytosol] + H+ [cytosol]

499. beta-glucuronidase reaction product export Ezetimibe, periplasmatic
   Ezetimibe [cytosol] => Ezetimibe [periplasm]

500. Ezetimibe diffusion extracellular to periplasm
   Ezetimibe [extracellular space] <=> Ezetimibe [periplasm]

501. formaldehyde diffusion extracellular to periplasm
   formaldehyde [extracellular space] <=> formaldehyde [periplasm]

502. Free Diffusion, periplasmatic
   formaldehyde [periplasm] <=> formaldehyde [cytosol]

503. 5-Fluorocytosine diffusion extracellular to periplasm
   5-Fluorocytosine [extracellular space] <=> 5-Fluorocytosine [periplasm]

504. 5-fluorocytosine transport via Faciliated Diffusion, periplasmatic
   5-Fluorocytosine [periplasm] <=> 5-Fluorocytosine [cytosol]

505. Fe2+ diffusion extracellular to periplasm
   Fe2+ [extracellular space] <=> Fe2+ [periplasm]

506. iron (II) transport via ABC system, periplasmatic
   ATP [cytosol] + Fe2+ [periplasm] + H2O [cytosol] => ADP [cytosol] + Fe2+ [cytosol] + H+ [cytosol] + phosphate [cytosol]

507. Fe3+ diffusion extracellular to periplasm
   Fe3+ [extracellular space] <=> Fe3+ [periplasm]

508. iron (III) transport via ABC system, periplasmatic, EC 3.6.3.30
   ATP [cytosol] + Fe3+ [periplasm] + H2O [cytosol] => ADP [cytosol] + Fe3+ [cytosol] + H+ [cytosol] + phosphate [cytosol]

509. iron III transport, periplasmatic
   Fe3+ [periplasm] => Fe3+ [cytosol]

510. Ferrichrome diffusion extracellular to periplasm
   Ferrichrome [extracellular space] <=> Ferrichrome [periplasm]

511. Ferrichrome transport via ABC module, periplasmatic, EC 3.6.3.34
   ATP [cytosol] + Ferrichrome [periplasm] + H2O [cytosol] => ADP [cytosol] + Ferrichrome [cytosol] + H+ [cytosol] + phosphate [cytosol]

512. Folate secretion, periplasmatic
   Folate [cytosol] => Folate [periplasm]

513. Folate diffusion extracellular to periplasm
   Folate [extracellular space] <=> Folate [periplasm]

514. Formate diffusion extracellular to periplasm
   Formate [extracellular space] <=> Formate [periplasm]

515. formate transport via diffusion, periplasmatic
   Formate [periplasm] <=> Formate [cytosol]

516. D-Fructuronate diffusion extracellular to periplasm
   D-Fructuronate [extracellular space] <=> D-Fructuronate [periplasm]

517. D-fructuronate transport via proton symport, reversible, periplasmatic
   D-Fructuronate [periplasm] + H+ [periplasm] <=> D-Fructuronate [cytosol] + H+ [cytosol]

518. D-Fructose diffusion extracellular to periplasm
   D-Fructose [extracellular space] <=> D-Fructose [periplasm]

519. D-fructose transport via PEP:Pyr PTS, periplasmatic
   D-Fructose [periplasm] + Phosphoenolpyruvate [cytosol] => D-Fructose 1-phosphate [cytosol] + Pyruvate [cytosol]

520. L-Fucose 1-phosphate diffusion extracellular to periplasm
   L-Fucose 1-phosphate [extracellular space] <=> L-Fucose 1-phosphate [periplasm]

521. Fucose 1-phosphate transport via phosphate antiport, periplasmatic
   L-Fucose 1-phosphate [periplasm] + 2 phosphate [cytosol] <=> L-Fucose 1-phosphate [cytosol] + 2 phosphate [periplasm]

522. Fumarate diffusion extracellular to periplasm
   Fumarate [extracellular space] <=> Fumarate [periplasm]

523. Fumarate transport via proton symport (2 H), periplasmatic
   Fumarate [periplasm] + 2 H+ [periplasm] => Fumarate [cytosol] + 2 H+ [cytosol]

524. Fumarate transport via diffusion, periplasmatic
   Fumarate [cytosol] <=> Fumarate [periplasm]

525. fumarate irreversible transport via symport, periplasmatic
   Fumarate [periplasm] + H+ [periplasm] => Fumarate [cytosol] + H+ [cytosol]

526. fluvstatin-glucuronide diffusion extracellular to periplasm
   fluvstatin-glucuronide [extracellular space] <=> fluvstatin-glucuronide [periplasm]

527. Glucuronate transport in via proton symport fluvstatin-glucuronide, periplasmatic
   fluvstatin-glucuronide [periplasm] + H+ [periplasm] => fluvstatin-glucuronide [cytosol] + H+ [cytosol]

528. des-isopropyl-dihydro-fluvastatin-tetranor-glucuronide diffusion extracellular to periplasm
   des-isopropyl-dihydro-fluvastatin-tetranor-glucuronide [extracellular space] <=> des-isopropyl-dihydro-fluvastatin-tetranor-glucuronide [periplasm]

529. Glucuronate transport in via proton symport des-isopropyl-dihydro-fluvastatin-tetranor-glucuronide, periplasmatic
   des-isopropyl-dihydro-fluvastatin-tetranor-glucuronide [periplasm] + H+ [periplasm] => des-isopropyl-dihydro-fluvastatin-tetranor-glucuronide [cytosol] + H+ [cytosol]

530. beta-glucuronidase reaction product export des-isopropyl-dihydro-fluvastatin-tetranor, periplasmatic
   des-isopropyl-dihydro-fluvastatin-tetranor [cytosol] => des-isopropyl-dihydro-fluvastatin-tetranor [periplasm]

531. des-isopropyl-dihydro-fluvastatin-tetranor diffusion extracellular to periplasm
   des-isopropyl-dihydro-fluvastatin-tetranor [extracellular space] <=> des-isopropyl-dihydro-fluvastatin-tetranor [periplasm]

532. beta-glucuronidase reaction product export fluvastatin, periplasmatic
   fluvastatin [cytosol] => fluvastatin [periplasm]

533. fluvastatin diffusion extracellular to periplasm
   fluvastatin [extracellular space] <=> fluvastatin [periplasm]

534. D-Glucose 6-phosphate diffusion extracellular to periplasm
   D-Glucose 6-phosphate [extracellular space] <=> D-Glucose 6-phosphate [periplasm]

535. Glucose-6-phosphate transport via phosphate antiport, periplasmatic
   D-Glucose 6-phosphate [periplasm] + 2 phosphate [cytosol] => D-Glucose 6-phosphate [cytosol] + 2 phosphate [periplasm]

536. D-Galactonate diffusion extracellular to periplasm
   D-Galactonate [extracellular space] <=> D-Galactonate [periplasm]

537. D-galactonate transport via proton symport, reversible, periplasmatic
   D-Galactonate [periplasm] + H+ [periplasm] <=> D-Galactonate [cytosol] + H+ [cytosol]

538. D-Galactarate diffusion extracellular to periplasm
   D-Galactarate [extracellular space] <=> D-Galactarate [periplasm]

539. galactarate transport in via proton symport, periplasmatic
   D-Galactarate [periplasm] + H+ [periplasm] <=> D-Galactarate [cytosol] + H+ [cytosol]

540. galactitol diffusion extracellular to periplasm
   galactitol [extracellular space] <=> galactitol [periplasm]

541. Galactitol transport via PEP:Pyr PTS, periplasmatic
   galactitol [periplasm] + Phosphoenolpyruvate [cytosol] => Galactitol 1-phosphate [cytosol] + Pyruvate [cytosol]

542. galacturonate transport in via proton symport, periplasmatic
   D-Galacturonate [cytosol] + H+ [cytosol] <=> D-Galacturonate [periplasm] + H+ [periplasm]

543. D-Galacturonate diffusion extracellular to periplasm
   D-Galacturonate [extracellular space] <=> D-Galacturonate [periplasm]

544. D-Galactose diffusion extracellular to periplasm
   D-Galactose [extracellular space] <=> D-Galactose [periplasm]

545. D-galactose transport via ABC system, periplasmatic, EC 3.6.3.17
   ATP [cytosol] + D-Galactose [periplasm] + H2O [cytosol] => ADP [cytosol] + D-Galactose [cytosol] + H+ [cytosol] + phosphate [cytosol]

546. Galactose Transport (Uniport), periplasmatic
   D-Galactose [periplasm] <=> D-Galactose [cytosol]

547. D-Galactose Transport via Proton Symport, periplasmatic
   D-Galactose [periplasm] + 2 H+ [periplasm] => D-Galactose [cytosol] + 2 H+ [cytosol]

548. D-Glucosamine diffusion extracellular to periplasm
   D-Glucosamine [extracellular space] <=> D-Glucosamine [periplasm]

549. D-glucosamine transport via PEP:Pyr PTS, periplasmatic
   D-Glucosamine [periplasm] + Phosphoenolpyruvate [cytosol] => D-Glucosamine 6-phosphate [cytosol] + Pyruvate [cytosol]

550. gamma-butyrobetaine transport, periplasmatic
   gamma-butyrobetaine [cytosol] => gamma-butyrobetaine [periplasm]

551. Glycocholate diffusion extracellular to periplasm
   glycocholate [extracellular space] <=> glycocholate [periplasm]

552. glucuronide-conjugate of 3-methoxy-acetaminophen diffusion extracellular to periplasm
   glucuronide-conjugate of 3-methoxy-acetaminophen [extracellular space] <=> glucuronide-conjugate of 3-methoxy-acetaminophen [periplasm]

553. Glucuronate transport in via proton symport glucuronide-conjugate of 3-methoxy-acetaminophen, periplasmatic
   glucuronide-conjugate of 3-methoxy-acetaminophen [periplasm] + H+ [periplasm] => glucuronide-conjugate of 3-methoxy-acetaminophen [cytosol] + H+ [cytosol]

554. D-gluconate diffusion extracellular to periplasm
   D-gluconate [extracellular space] <=> D-gluconate [periplasm]

555. D-gluconate transport via proton symport, reversible, periplasmatic
   D-gluconate [periplasm] + H+ [periplasm] <=> D-gluconate [cytosol] + H+ [cytosol]

556. D-glucarate(2-) diffusion extracellular to periplasm
   D-glucarate(2-) [extracellular space] <=> D-glucarate(2-) [periplasm]

557. glucarate transport in via proton symport, periplasmatic
   D-glucarate(2-) [periplasm] + H+ [periplasm] <=> D-glucarate(2-) [cytosol] + H+ [cytosol]

558. D-glucuronate diffusion extracellular to periplasm
   D-glucuronate [extracellular space] <=> D-glucuronate [periplasm]

559. glucuronate transport in via proton symport, periplasmatic
   D-glucuronate [periplasm] + H+ [periplasm] <=> D-glucuronate [cytosol] + H+ [cytosol]

560. D-glucose diffusion extracellular to periplasm
   D-glucose [extracellular space] <=> D-glucose [periplasm]

561. D-glucose transport via ABC system, periplasmatic, EC 3.6.3.17
   ATP [cytosol] + D-glucose [periplasm] + H2O [cytosol] => ADP [cytosol] + D-glucose [cytosol] + H+ [cytosol] + phosphate [cytosol]

562. D-glucose transport via PEP:Pyr PTS, periplasmatic
   D-glucose [periplasm] + Phosphoenolpyruvate [cytosol] => D-Glucose 6-phosphate [cytosol] + Pyruvate [cytosol]

563. L-glutamine diffusion extracellular to periplasm
   L-glutamine [extracellular space] <=> L-glutamine [periplasm]

564. L-glutamine transport via ABC system, periplasmatic, EC 3.6.3.21
   ATP [cytosol] + L-glutamine [periplasm] + H2O [cytosol] => ADP [cytosol] + L-glutamine [cytosol] + H+ [cytosol] + phosphate [cytosol]

565. L-glutamine reversible transport via proton symport, periplasmatic
   L-glutamine [periplasm] + H+ [periplasm] <=> L-glutamine [cytosol] + H+ [cytosol]

566. Galantamine Glucuronide diffusion extracellular to periplasm
   Galantamine Glucuronide [extracellular space] <=> Galantamine Glucuronide [periplasm]

567. Glucuronate transport in via proton symport Galantamine Glucuronide, periplasmatic
   Galantamine Glucuronide [periplasm] + H+ [periplasm] => Galantamine Glucuronide [cytosol] + H+ [cytosol]

568. beta-glucuronidase reaction product export Galantamine, periplasmatic
   Galantamine [cytosol] => Galantamine [periplasm]

569. Galantamine diffusion extracellular to periplasm
   Galantamine [extracellular space] <=> Galantamine [periplasm]

570. L-glutamate diffusion extracellular to periplasm
   L-glutamate [extracellular space] <=> L-glutamate [periplasm]

571. L-glutamate transport via ABC system, periplasmatic, EC 3.6.3.21
   ATP [cytosol] + L-glutamate [periplasm] + H2O [cytosol] => ADP [cytosol] + L-glutamate [cytosol] + H+ [cytosol] + phosphate [cytosol]

572. L-glutamate transport in via proton symport, periplasmatic
   L-glutamate [periplasm] + H+ [periplasm] => L-glutamate [cytosol] + H+ [cytosol]

573. Major Facilitator (Mfs) Tcdb:2.A.18.6.3, periplasmatic
   L-glutamate [periplasm] + Sodium [periplasm] => L-glutamate [cytosol] + Sodium [cytosol]

574. Glycyl-L-asparagine diffusion extracellular to periplasm
   Glycyl-L-asparagine [extracellular space] <=> Glycyl-L-asparagine [periplasm]

575. Glycyl-L-asparagine transport via ABC system, periplasmatic
   ATP [cytosol] + Glycyl-L-asparagine [periplasm] + H2O [cytosol] => ADP [cytosol] + Glycyl-L-asparagine [cytosol] + H+ [cytosol] + phosphate [cytosol]

576. Glycyl-L-aspartate diffusion extracellular to periplasm
   Glycyl-L-aspartate [extracellular space] <=> Glycyl-L-aspartate [periplasm]

577. Glycyl-L-aspartate transport via ABC system, periplasmatic
   ATP [cytosol] + Glycyl-L-aspartate [periplasm] + H2O [cytosol] => ADP [cytosol] + Glycyl-L-aspartate [cytosol] + H+ [cytosol] + phosphate [cytosol]

578. glycine betaine diffusion extracellular to periplasm
   glycine betaine [extracellular space] <=> glycine betaine [periplasm]

579. Glycine betaine transport via ABC system, periplasmatic
   ATP [cytosol] + glycine betaine [periplasm] + H2O [cytosol] => ADP [cytosol] + glycine betaine [cytosol] + H+ [cytosol] + phosphate [cytosol]

580. Glycine betaine transport via proton symport, reversible, periplasmatic
   glycine betaine [periplasm] + H+ [periplasm] <=> glycine betaine [cytosol] + H+ [cytosol]

581. Glycerol 3-phosphate diffusion extracellular to periplasm
   Glycerol 3-phosphate [extracellular space] <=> Glycerol 3-phosphate [periplasm]

582. sn-Glycerol 3-phosphate transport via ABC system, periplasmatic, EC 3.6.3.20
   ATP [cytosol] + Glycerol 3-phosphate [periplasm] + H2O [cytosol] => ADP [cytosol] + Glycerol 3-phosphate [cytosol] + H+ [cytosol] + phosphate [cytosol]

583. glycerol-3-phosphate transport in via proton symport irreversible, periplasmatic
   Glycerol 3-phosphate [periplasm] + H+ [periplasm] => Glycerol 3-phosphate [cytosol] + H+ [cytosol]

584. glycolate diffusion extracellular to periplasm
   glycolate [extracellular space] <=> glycolate [periplasm]

585. glycolate transport via proton symport, reversible, periplasmatic
   glycolate [periplasm] + H+ [periplasm] <=> glycolate [cytosol] + H+ [cytosol]

586. Gly-Cys diffusion extracellular to periplasm
   Gly-Cys [extracellular space] <=> Gly-Cys [periplasm]

587. Gly-Cys ABC transporter, periplasmatic
   ATP [cytosol] + Gly-Cys [periplasm] + H2O [cytosol] => ADP [cytosol] + Gly-Cys [cytosol] + H+ [cytosol] + phosphate [cytosol]

588. Glycerol diffusion extracellular to periplasm
   Glycerol [extracellular space] <=> Glycerol [periplasm]

589. Glycerol Transport via Channel, periplasmatic
   Glycerol [cytosol] <=> Glycerol [periplasm]

590. Glycyl-L-glutamine diffusion extracellular to periplasm
   Glycyl-L-glutamine [extracellular space] <=> Glycyl-L-glutamine [periplasm]

591. Glycyl-L-glutamine transport via ABC system, periplasmatic
   ATP [cytosol] + Glycyl-L-glutamine [periplasm] + H2O [cytosol] => ADP [cytosol] + Glycyl-L-glutamine [cytosol] + H+ [cytosol] + phosphate [cytosol]

592. Glycyl-L-glutamate diffusion extracellular to periplasm
   Glycyl-L-glutamate [extracellular space] <=> Glycyl-L-glutamate [periplasm]

593. Glycyl-L-glutamate transport via ABC system, periplasmatic
   ATP [cytosol] + Glycyl-L-glutamate [periplasm] + H2O [cytosol] => ADP [cytosol] + Glycyl-L-glutamate [cytosol] + H+ [cytosol] + phosphate [cytosol]

594. Glycylleucine diffusion extracellular to periplasm
   Glycylleucine [extracellular space] <=> Glycylleucine [periplasm]

595. Transport of Glycylleucine by the Apical Pept1 Amino Acid Transporters, periplasmatic
   Glycylleucine [periplasm] + H+ [periplasm] => Glycylleucine [cytosol] + H+ [cytosol]

596. Glycyl-L-methionine diffusion extracellular to periplasm
   Glycyl-L-methionine [extracellular space] <=> Glycyl-L-methionine [periplasm]

597. Glycyl-L-methionine transport via ABC system, periplasmatic
   ATP [cytosol] + Glycyl-L-methionine [periplasm] + H2O [cytosol] => ADP [cytosol] + Glycyl-L-methionine [cytosol] + H+ [cytosol] + phosphate [cytosol]

598. Glycylphenylalanine diffusion extracellular to periplasm
   Glycylphenylalanine [extracellular space] <=> Glycylphenylalanine [periplasm]

599. Glycyl-L-phenylalanine transport via ABC system, periplasmatic
   ATP [cytosol] + Glycylphenylalanine [periplasm] + H2O [cytosol] => ADP [cytosol] + Glycylphenylalanine [cytosol] + H+ [cytosol] + phosphate [cytosol]

600. Glycylproline diffusion extracellular to periplasm
   Glycylproline [extracellular space] <=> Glycylproline [periplasm]

601. Glycyl-L-proline transport via ABC system, periplasmatic
   ATP [cytosol] + Glycylproline [periplasm] + H2O [cytosol] => ADP [cytosol] + Glycylproline [cytosol] + H+ [cytosol] + phosphate [cytosol]

602. Glycyl-L-tyrosine diffusion extracellular to periplasm
   Glycyl-L-tyrosine [extracellular space] <=> Glycyl-L-tyrosine [periplasm]

603. Glycyl-L-tyrosine transport via ABC system, periplasmatic
   ATP [cytosol] + Glycyl-L-tyrosine [periplasm] + H2O [cytosol] => ADP [cytosol] + Glycyl-L-tyrosine [cytosol] + H+ [cytosol] + phosphate [cytosol]

604. Glycine diffusion extracellular to periplasm
   Glycine [extracellular space] <=> Glycine [periplasm]

605. Glycine Reversible Transport via Proton Symport, periplasmatic
   Glycine [periplasm] + H+ [periplasm] <=> Glycine [cytosol] + H+ [cytosol]

606. Gemfibrozil 1-O-Beta-Glucuronide diffusion extracellular to periplasm
   Gemfibrozil 1-O-Beta-Glucuronide [extracellular space] <=> Gemfibrozil 1-O-Beta-Glucuronide [periplasm]

607. Glucuronate transport in via proton symport Gemfibrozil 1-O-Beta-Glucuronide, periplasmatic
   Gemfibrozil 1-O-Beta-Glucuronide [periplasm] + H+ [periplasm] => Gemfibrozil 1-O-Beta-Glucuronide [cytosol] + H+ [cytosol]

608. M3 Glucuronide diffusion extracellular to periplasm
   M3 Glucuronide [extracellular space] <=> M3 Glucuronide [periplasm]

609. Glucuronate transport in via proton symport M3 Glucuronide, periplasmatic
   M3 Glucuronide [periplasm] + H+ [periplasm] => M3 Glucuronide [cytosol] + H+ [cytosol]

610. beta-glucuronidase reaction product export Gemfibrozil M3 (Benzoic Acid Metabolite), periplasmatic
   Gemfibrozil M3 (Benzoic Acid Metabolite) [cytosol] => Gemfibrozil M3 (Benzoic Acid Metabolite) [periplasm]

611. Gemfibrozil M3 (Benzoic Acid Metabolite) diffusion extracellular to periplasm
   Gemfibrozil M3 (Benzoic Acid Metabolite) [extracellular space] <=> Gemfibrozil M3 (Benzoic Acid Metabolite) [periplasm]

612. M2 Glucuronide diffusion extracellular to periplasm
   M2 Glucuronide [extracellular space] <=> M2 Glucuronide [periplasm]

613. Glucuronate transport in via proton symport M2 Glucuronide, periplasmatic
   M2 Glucuronide [periplasm] + H+ [periplasm] => M2 Glucuronide [cytosol] + H+ [cytosol]

614. beta-glucuronidase reaction product export Gemfibrozil M2 (Benzyl Alcohol Metabolite), periplasmatic
   Gemfibrozil M2 (Benzyl Alcohol Metabolite) [cytosol] => Gemfibrozil M2 (Benzyl Alcohol Metabolite) [periplasm]

615. Gemfibrozil M2 (Benzyl Alcohol Metabolite) diffusion extracellular to periplasm
   Gemfibrozil M2 (Benzyl Alcohol Metabolite) [extracellular space] <=> Gemfibrozil M2 (Benzyl Alcohol Metabolite) [periplasm]

616. M1 Glucuronide diffusion extracellular to periplasm
   M1 Glucuronide [extracellular space] <=> M1 Glucuronide [periplasm]

617. Glucuronate transport in via proton symport M1 Glucuronide, periplasmatic
   M1 Glucuronide [periplasm] + H+ [periplasm] => M1 Glucuronide [cytosol] + H+ [cytosol]

618. beta-glucuronidase reaction product export Gemfibrozil M1 (4-Ring Hydroxylated Metabolite), periplasmatic
   Gemfibrozil M1 (4-Ring Hydroxylated Metabolite) [cytosol] => Gemfibrozil M1 (4-Ring Hydroxylated Metabolite) [periplasm]

619. Gemfibrozil M1 (4-Ring Hydroxylated Metabolite) diffusion extracellular to periplasm
   Gemfibrozil M1 (4-Ring Hydroxylated Metabolite) [extracellular space] <=> Gemfibrozil M1 (4-Ring Hydroxylated Metabolite) [periplasm]

620. beta-glucuronidase reaction product export Gemfibrozil, periplasmatic
   Gemfibrozil [cytosol] => Gemfibrozil [periplasm]

621. Gemfibrozil diffusion extracellular to periplasm
   Gemfibrozil [extracellular space] <=> Gemfibrozil [periplasm]

622. Guanosine diffusion extracellular to periplasm
   Guanosine [extracellular space] <=> Guanosine [periplasm]

623. Guanosine Transport in via Proton Symport Reversible, periplasmatic
   Guanosine [periplasm] + H+ [periplasm] <=> Guanosine [cytosol] + H+ [cytosol]

624. glucuronide-thiomethyl-acetaminophen conjugate diffusion extracellular to periplasm
   glucuronide-thiomethyl-acetaminophen conjugate [extracellular space] <=> glucuronide-thiomethyl-acetaminophen conjugate [periplasm]

625. Glucuronate transport in via proton symport glucuronide-thiomethyl-acetaminophen conjugate, periplasmatic
   glucuronide-thiomethyl-acetaminophen conjugate [periplasm] + H+ [periplasm] => glucuronide-thiomethyl-acetaminophen conjugate [cytosol] + H+ [cytosol]

626. Water diffusion extracellular to periplasm
   H2O [extracellular space] <=> H2O [periplasm]

627. H2O Transport via Diffusion, periplasmatic
   H2O [periplasm] <=> H2O [cytosol]

628. hydrogen transport, periplasmatic
   Hydrogen [cytosol] <=> Hydrogen [periplasm]

629. Hydrogen diffusion extracellular to periplasm
   Hydrogen [extracellular space] <=> Hydrogen [periplasm]

630. Hexadecanoate (n-C16:0) diffusion extracellular to periplasm
   Hexadecanoate (n-C16:0) [extracellular space] <=> Hexadecanoate (n-C16:0) [periplasm]

631. Hexadecanoate transport via proton symport, periplasmatic
   H+ [periplasm] + Hexadecanoate (n-C16:0) [periplasm] => H+ [cytosol] + Hexadecanoate (n-C16:0) [cytosol]

632. hexanesulfonate diffusion extracellular to periplasm
   hexanesulfonate [extracellular space] <=> hexanesulfonate [periplasm]

633. hexanesulfonate transport via ABC system, periplasmatic
   ATP [cytosol] + H2O [cytosol] + hexanesulfonate [periplasm] => ADP [cytosol] + H+ [cytosol] + hexanesulfonate [cytosol] + phosphate [cytosol]

634. Mercury (Hg+2) ABC transporter, periplasmatic
   ATP [cytosol] + H2O [cytosol] + Hg2+ [cytosol] => ADP [cytosol] + H+ [cytosol] + Hg2+ [periplasm] + phosphate [cytosol]

635. Hg2+ diffusion extracellular to periplasm
   Hg2+ [extracellular space] <=> Hg2+ [periplasm]

636. L-histidine diffusion extracellular to periplasm
   L-histidine [extracellular space] <=> L-histidine [periplasm]

637. Transport of L-Histidine by Y+ Transporter, periplasmatic
   L-histidine [cytosol] <=> L-histidine [periplasm]

638. L-histidine transport via ABC system, periplasmatic, EC 3.6.3.21
   ATP [cytosol] + H2O [cytosol] + L-histidine [periplasm] => ADP [cytosol] + H+ [cytosol] + L-histidine [cytosol] + phosphate [cytosol]

639. L histidine transport in via proton symport, periplasmatic
   H+ [periplasm] + L-histidine [periplasm] => H+ [cytosol] + L-histidine [cytosol]

640. Hesperetin 3,7-Diglucuronide diffusion extracellular to periplasm
   Hesperetin 3,7-Diglucuronide [extracellular space] <=> Hesperetin 3,7-Diglucuronide [periplasm]

641. Glucuronate transport in via proton symport Hesperetin 3 7-Diglucuronide, periplasmatic
   H+ [periplasm] + Hesperetin 3,7-Diglucuronide [periplasm] => H+ [cytosol] + Hesperetin 3,7-Diglucuronide [cytosol]

642. Hesperetin 3-O-Glucuronide 7-Sulfate diffusion extracellular to periplasm
   Hesperetin 3-O-Glucuronide 7-Sulfate [extracellular space] <=> Hesperetin 3-O-Glucuronide 7-Sulfate [periplasm]

643. Glucuronate transport in via proton symport Hesperetin 3-O-Glucuronide 7-Sulfate, periplasmatic
   H+ [periplasm] + Hesperetin 3-O-Glucuronide 7-Sulfate [periplasm] => H+ [cytosol] + Hesperetin 3-O-Glucuronide 7-Sulfate [cytosol]

644. Hesperetin 3-O-Glucuronide (Aglycone Of Hesperidin) diffusion extracellular to periplasm
   Hesperetin 3-O-Glucuronide (Aglycone Of Hesperidin) [extracellular space] <=> Hesperetin 3-O-Glucuronide (Aglycone Of Hesperidin) [periplasm]

645. Glucuronate transport in via proton symport Hesperetin 3-O-Glucuronide (Aglycone Of Hesperidin), periplasmatic
   H+ [periplasm] + Hesperetin 3-O-Glucuronide (Aglycone Of Hesperidin) [periplasm] => H+ [cytosol] + Hesperetin 3-O-Glucuronide (Aglycone Of Hesperidin) [cytosol]

646. beta-glucuronidase reaction product export Hesperetin 3-O-Glucuronide (Aglycone Of Hesperidin), periplasmatic
   Hesperetin 3-O-Glucuronide (Aglycone Of Hesperidin) [cytosol] => Hesperetin 3-O-Glucuronide (Aglycone Of Hesperidin) [periplasm]

647. beta-glucuronidase reaction product export Hesperetin 3-O-Sulfate, periplasmatic
   Hesperetin 3-O-Sulfate [cytosol] => Hesperetin 3-O-Sulfate [periplasm]

648. Hesperetin 3-O-Sulfate diffusion extracellular to periplasm
   Hesperetin 3-O-Sulfate [extracellular space] <=> Hesperetin 3-O-Sulfate [periplasm]

649. Hesperetin 7-O-Glucuronide 3-Sulfate diffusion extracellular to periplasm
   Hesperetin 7-O-Glucuronide 3-Sulfate [extracellular space] <=> Hesperetin 7-O-Glucuronide 3-Sulfate [periplasm]

650. Glucuronate transport in via proton symport Hesperetin 7-O-Glucuronide 3-Sulfate, periplasmatic
   H+ [periplasm] + Hesperetin 7-O-Glucuronide 3-Sulfate [periplasm] => H+ [cytosol] + Hesperetin 7-O-Glucuronide 3-Sulfate [cytosol]

651. Hesperetin 7-O-Glucuronide (Aglycone Of Hesperidin) diffusion extracellular to periplasm
   Hesperetin 7-O-Glucuronide (Aglycone Of Hesperidin) [extracellular space] <=> Hesperetin 7-O-Glucuronide (Aglycone Of Hesperidin) [periplasm]

652. Glucuronate transport in via proton symport Hesperetin 7-O-Glucuronide (Aglycone Of Hesperidin), periplasmatic
   H+ [periplasm] + Hesperetin 7-O-Glucuronide (Aglycone Of Hesperidin) [periplasm] => H+ [cytosol] + Hesperetin 7-O-Glucuronide (Aglycone Of Hesperidin) [cytosol]

653. beta-glucuronidase reaction product export Hesperetin 7-O-Glucuronide (Aglycone Of Hesperidin), periplasmatic
   Hesperetin 7-O-Glucuronide (Aglycone Of Hesperidin) [cytosol] => Hesperetin 7-O-Glucuronide (Aglycone Of Hesperidin) [periplasm]

654. beta-glucuronidase reaction product export Hesperetin 7-O-Sulfate, periplasmatic
   Hesperetin 7-O-Sulfate [cytosol] => Hesperetin 7-O-Sulfate [periplasm]

655. Hesperetin 7-O-Sulfate diffusion extracellular to periplasm
   Hesperetin 7-O-Sulfate [extracellular space] <=> Hesperetin 7-O-Sulfate [periplasm]

656. beta-glucuronidase reaction product export Hesperetin, periplasmatic
   Hesperetin [cytosol] => Hesperetin [periplasm]

657. Hesperetin diffusion extracellular to periplasm
   Hesperetin [extracellular space] <=> Hesperetin [periplasm]

658. Hypoxanthine diffusion extracellular to periplasm
   Hypoxanthine [extracellular space] <=> Hypoxanthine [periplasm]

659. Hypoxanthine transport irreversible, periplasmatic
   Hypoxanthine [periplasm] => Hypoxanthine [cytosol]

660. proton diffusion extracellular to periplasm
   H+ [extracellular space] <=> H+ [periplasm]

661. ibuprofen acyl glucuronide diffusion extracellular to periplasm
   ibuprofen acyl glucuronide [extracellular space] <=> ibuprofen acyl glucuronide [periplasm]

662. Glucuronate transport in via proton symport ibuprofen acyl glucuronide, periplasmatic
   H+ [periplasm] + ibuprofen acyl glucuronide [periplasm] => H+ [cytosol] + ibuprofen acyl glucuronide [cytosol]

663. beta-glucuronidase reaction product export ibuprofen-S, periplasmatic
   ibuprofen-S [cytosol] => ibuprofen-S [periplasm]

664. ibuprofen-S diffusion extracellular to periplasm
   ibuprofen-S [extracellular space] <=> ibuprofen-S [periplasm]

665. L-Idonate diffusion extracellular to periplasm
   L-Idonate [extracellular space] <=> L-Idonate [periplasm]

666. L-idonate transport via proton symport, reversible, periplasmatic, EC 3.6.3
   H+ [periplasm] + L-Idonate [periplasm] <=> H+ [cytosol] + L-Idonate [cytosol]

667. L-isoleucine diffusion extracellular to periplasm
   L-isoleucine [extracellular space] <=> L-isoleucine [periplasm]

668. L-isoleucine transport via ABC system, periplasmatic
   ATP [cytosol] + H2O [cytosol] + L-isoleucine [periplasm] => ADP [cytosol] + H+ [cytosol] + L-isoleucine [cytosol] + phosphate [cytosol]

669. L-isoleucine reversible transport via proton symport, periplasmatic
   H+ [periplasm] + L-isoleucine [periplasm] <=> H+ [cytosol] + L-isoleucine [cytosol]

670. Indomethacin Glucuronide diffusion extracellular to periplasm
   Indomethacin Glucuronide [extracellular space] <=> Indomethacin Glucuronide [periplasm]

671. Glucuronate transport in via proton symport Indomethacin Glucuronide, periplasmatic
   H+ [periplasm] + Indomethacin Glucuronide [periplasm] => H+ [cytosol] + Indomethacin Glucuronide [cytosol]

672. beta-glucuronidase reaction product export Indomethacin, periplasmatic
   Indomethacin [cytosol] => Indomethacin [periplasm]

673. Indomethacin diffusion extracellular to periplasm
   Indomethacin [extracellular space] <=> Indomethacin [periplasm]

674. indole-3-acetate diffusion extracellular to periplasm
   indole-3-acetate [extracellular space] <=> indole-3-acetate [periplasm]

675. Indole-3-acetate transport in via proton symport reversible, periplasmatic
   H+ [periplasm] + indole-3-acetate [periplasm] <=> H+ [cytosol] + indole-3-acetate [cytosol]

676. Indole diffusion extracellular to periplasm
   Indole [extracellular space] <=> Indole [periplasm]

677. Indole transport via proton symport, reversible, periplasmatic
   H+ [periplasm] + Indole [periplasm] <=> H+ [cytosol] + Indole [cytosol]

678. Inosine diffusion extracellular to periplasm
   Inosine [extracellular space] <=> Inosine [periplasm]

679. Inosine Transport in via Proton Symport, Reversible, periplasmatic
   H+ [periplasm] + Inosine [periplasm] <=> H+ [cytosol] + Inosine [cytosol]

680. Indanyl Glucuronide M1 diffusion extracellular to periplasm
   Indanyl Glucuronide M1 [extracellular space] <=> Indanyl Glucuronide M1 [periplasm]

681. Glucuronate transport in via proton symport Indanyl Glucuronide M1, periplasmatic
   H+ [periplasm] + Indanyl Glucuronide M1 [periplasm] => H+ [cytosol] + Indanyl Glucuronide M1 [cytosol]

682. beta-glucuronidase reaction product export Indinavir, periplasmatic
   Indinavir [cytosol] => Indinavir [periplasm]

683. Indinavir diffusion extracellular to periplasm
   Indinavir [extracellular space] <=> Indinavir [periplasm]

684. Isethionic acid diffusion extracellular to periplasm
   Isethionic acid [extracellular space] <=> Isethionic acid [periplasm]

685. isethionate transport via ABC system, periplasmatic
   ATP [cytosol] + H2O [cytosol] + Isethionic acid [periplasm] => ADP [cytosol] + H+ [cytosol] + Isethionic acid [cytosol] + phosphate [cytosol]

686. Isoniazid diffusion extracellular to periplasm
   Isoniazid [extracellular space] <=> Isoniazid [periplasm]

687. Isoniazid permease, periplasmatic
   Isoniazid [periplasm] <=> Isoniazid [cytosol]

688. Isosorbide 5-Mononitrate 2-Beta-D-Glucuronide diffusion extracellular to periplasm
   Isosorbide 5-Mononitrate 2-Beta-D-Glucuronide [extracellular space] <=> Isosorbide 5-Mononitrate 2-Beta-D-Glucuronide [periplasm]

689. Glucuronate transport in via proton symport Isosorbide 5-Mononitrate 2-Beta-D-Glucuronide, periplasmatic
   H+ [periplasm] + Isosorbide 5-Mononitrate 2-Beta-D-Glucuronide [periplasm] => H+ [cytosol] + Isosorbide 5-Mononitrate 2-Beta-D-Glucuronide [cytosol]

690. beta-glucuronidase reaction product export Isosorbide 5-Mononitrate, periplasmatic
   Isosorbide 5-Mononitrate [cytosol] => Isosorbide 5-Mononitrate [periplasm]

691. Isosorbide 5-Mononitrate  diffusion extracellular to periplasm
   Isosorbide 5-Mononitrate [extracellular space] <=> Isosorbide 5-Mononitrate [periplasm]